One subsystem of Path2Models BMID000000141671, a genome-scale metabolic model of Streptococcus dysgalactiae subsp. equisimilis (strain GGS_124): 4 reactions and 3 genes.
The model assigns no subsystems; reactions are grouped by the KEGG pathway of their KEGG reaction, so a group may be only a fragment of its pathway. Arrows are two-way because the pipeline did not curate directions.

1. Bilirubin beta-diglucuronide glucuronosohydrolase, EC 1.-.-.-, 3.2.1.31
   bis(beta-glucosyluronate)bilirubin + 2 H2O + 3 AH2 <-> 2 D-glucopyranuronate + 3 an oxidized electron acceptor + D-Urobilinogen  (intracellular)
   Genes: SDEG_1367

2. L-glutamate:tRNA(Glu) ligase (AMP-forming), EC 6.1.1.17, 6.1.1.24
   ATP + L-glutamate + tRNA(Glu) <-> diphosphate(3-) + AMP + L-glutamyl-tRNA(Glu)  (intracellular)
   Genes: SDEG_1967

3. coproporphyrinogen-III:S-adenosyl-L-methionine oxidoreductase(decarboxylating), EC 1.3.99.22
   2 CO(2) + 2 5'-deoxyadenosine + protoporphyrinogen(2-) + 2 L-methionine zwitterion <-> 2 S-adenosyl-L-methionine + coproporphyrinogen III(4-)  (intracellular)
   Genes: SDEG_1236

4. Coproporphyrinogen:oxygen oxidoreductase(decarboxylating), EC 1.3.3.3
   2 H(+) + dioxygen + coproporphyrinogen III(4-) <-> 2 CO(2) + 2 H2O + protoporphyrinogen(2-)  (intracellular)
   Genes: SDEG_1236

Subsystem: Porphyrin and chlorophyll metabolism